One subsystem of 28116.7 (emmamglass/PATHGENN), a genome-scale metabolic model of Bacteroides ovatus: 14 reactions and 19 genes.
The model file names no subsystems; reactions are grouped by the subsystem or pathway that their identifiers have in BiGG, VMH, KEGG or MetaCyc, so a group may be only a fragment of its pathway.
Gene identifiers with a prefix, such as boa:Bovatus_00095, appear to be sequence matches in KEGG and can belong to other species.

1. Phosphoribosyladenosine Triphosphate:Pyrophosphate Phosphoribosyltransferase, EC 2.4.2.17
   ATP + PRPP → PPi + H+ + Phosphoribosyl-ATP  (cytosol)
   Genes: boa:Bovatus_00095

2. Phosphoribosyl-Atp Pyrophosphatase, EC 3.6.1.31
   Phosphoribosyl-ATP + H2O → Phosphoribosyl-AMP + PPi + 2 H+  (cytosol)
   Genes: boa:Bovatus_01411

3. 1-(5-phospho-D-ribosyl)-AMP 1,6-hydrolase, EC 3.5.4.19
   H2O + Phosphoribosyl-AMP ⇌ phosphoribosylformiminoaicar-phosphate  (cytosol)
   Genes: boa:Bovatus_01411

4. 1-(5-Phosphoribosyl)-5-[(5-Phosphoribosylamino)Methylideneamino]Imidazole-4-Carboxamide Ketol-Isomerase, EC 5.3.1.16
   phosphoribosylformiminoaicar-phosphate ⇌ phosphoribulosylformimino-AICAR-phosphate  (cytosol)
   Genes: boa:Bovatus_01413

5. GLUTAMIDOTRANS-RXN, EC 2.4.2.-, 4.1.3.-, 4.3.2.10
   L-Glutamine + phosphoribulosylformimino-AICAR-phosphate → D-erythro-imidazol-glycerol-phosphate + L-Glutamate + H+ + AICAR  (cytosol)
   Genes: boa:Bovatus_01414 or rsy:RSUY_05230 or boa:Bovatus_01412

6. 5-Amino-2-oxopentanoate:2-oxoglutarate aminotransferase, EC 2.6.1.9
   imidazole acetol-phosphate + L-Glutamate ⇌ L-histidinol-phosphate + 2-Oxoglutarate  (cytosol)
   Genes: boa:Bovatus_03503 or boa:Bovatus_00097

7. HISTIDPHOS-RXN, EC 3.1.3.15
   H2O + L-histidinol-phosphate → Phosphate + L-Histidinol  (cytosol)
   Genes: boa:Bovatus_00098 or boa:Bovatus_04524 or boa:Bovatus_01563

8. Histidinol dehydrogenase, EC 1.1.1.23
   L-Histidinol + NAD ⇌ NADH + H+ + L-Histidinal  (cytosol)
   Genes: boa:Bovatus_00096 or tpi:TREPR_3204

9. Histidinal dehydrogenase, EC 1.1.1.23
   L-Histidinal + H2O + NAD ⇌ L-Histidine + NADH + 2 H+  (cytosol)
   Genes: boa:Bovatus_00096 or tpi:TREPR_3204

10. L-Histidine Ammonia-Lyase (Urocanate-Forming), EC 4.3.1.3
   L-Histidine → Urocanate + NH3  (cytosol)
   Genes: boa:Bovatus_02748 or boa:Bovatus_04083

11. 4,5-Dihydro-4-oxo-5-imidazolepropanoate hydro-lyase, EC 4.2.1.49
   4-Imidazolone-5-propanoate ⇌ Urocanate + H2O  (cytosol)
   Genes: boa:Bovatus_02752

12. 5-Formiminotetrahydrofolate:L-glutamate N-formiminotransferase, EC 2.1.2.5
   5-Formiminotetrahydrofolate + L-Glutamate ⇌ Tetrahydrofolate + N-Formimino-L-glutamate  (cytosol)
   Genes: muc:MuYL_1012 or boa:Bovatus_02751

13. D-erythro-1-(Imidazol-4-yl)glycerol 3-phosphate hydro-lyase, EC 4.2.1.19
   D-erythro-imidazol-glycerol-phosphate → H2O + imidazole acetol-phosphate  (cytosol)
   Genes: boa:Bovatus_00098

14. 4-imidazolone-5-propanoate amidohydrolase, EC 3.5.2.7
   H2O + 4-Imidazolone-5-propanoate → N-Formimino-L-glutamate  (cytosol)
   Genes: boa:Bovatus_02750

Subsystem: Histidine metabolism